Cysteine and methionine metabolism in Leuconostoc mesenteroides subsp. mesenteroides J18
Subsystem of Path2Models BMID000000141927, a genome-scale metabolic model of Leuconostoc mesenteroides subsp. mesenteroides J18. It holds 23 reactions and 16 genes.
The model assigns no subsystems; reactions are grouped by the KEGG pathway of their KEGG reaction, so a group may be only a fragment of its pathway. Arrows are two-way because the pipeline did not curate directions.

reaction | equation | compartment | EC | gene rule | PMID
ATP:L-aspartate 4-phosphotransferase | ATP + L-aspartate(1-) <=> 4-phosphonato-L-aspartic acid(2-) + ADP | intracellular | 2.7.2.4 | MI1_03605 | -
L-Aspartate-4-semialdehyde:NADP+ oxidoreductase (phosphorylating) | H(+) + 4-phosphonato-L-aspartic acid(2-) + NADPH <=> L-aspartate 4-semialdehyde + NADP(+) + phosphate | intracellular | 1.2.1.11 | MI1_08465 | -
L-Homoserine:NAD+ oxidoreductase | H(+) + NADH(2-) + L-aspartate 4-semialdehyde <=> L-homoserine zwitterion + NAD(+) | intracellular | 1.1.1.3 | MI1_03615 | -
L-homoserine:NADP+ oxidoreductase | H(+) + L-aspartate 4-semialdehyde + NADPH <=> L-homoserine zwitterion + NADP(+) | intracellular | 1.1.1.3 | MI1_03615 | -
Succinyl-CoA:L-homoserine O-succinyltransferase | CoA + O-succinyl-L-homoserinate(1-) <=> L-homoserine zwitterion + succinyl-CoA(5-) | intracellular | 2.3.1.46 | MI1_07855 | -
3-Mercaptolactate:NAD+ oxidoreductase | H(+) + NADH(2-) + 3-mercaptopyruvate <=> NAD(+) + 3-Mercaptolactate | intracellular | 1.1.1.27 | MI1_00275 | -
Methylthioadenosine methylthioribohydrolase | adenine + 5-S-methyl-5-thio-alpha-D-ribofuranose <=> 5'-S-methyl-5'-thioadenosine + H2O | intracellular | 3.2.2.16, 3.2.2.9 | MI1_03220 | -
L-cystathionine L-homocysteine-lyase (deaminating; pyruvate-forming) | H2O + L-cystathionine dizwitterion <=> homocysteine zwitterion + NH4(+) + pyruvate | intracellular | 4.4.1.8 | MI1_05630 or MI1_07845 | -
5-Methyltetrahydropteroyltri-L-glutamate:L-homocysteine S-methyltransferase | homocysteine zwitterion + 5-methyltetrahydropteroyltri-L-glutamate(4-) <=> tetrahydropteroyltri-L-glutamate(4-) + L-methionine zwitterion | intracellular | 2.1.1.14 | MI1_07790 | -
R07396 | 4-methylthio-2-oxobutanoate + L-glutamate <=> 2-oxoglutarate + L-methionine zwitterion | intracellular | 2.6.1.2, 2.6.1.42, 2.6.1.5, 2.6.1.57, 2.6.1.6, 2.6.1.73 | MI1_00090 | -
ATP:L-methionine S-adenosyltransferase | H2O + ATP + L-methionine zwitterion <=> diphosphate(3-) + S-adenosyl-L-methionine + phosphate | intracellular | 2.5.1.6 | MI1_07330 | -
S-Adenosyl-L-methionine:L-homocysteine S-methyltransferase | H(+) + S-adenosyl-L-homocysteine + L-methionine zwitterion <=> homocysteine zwitterion + S-adenosyl-L-methionine | intracellular | 2.1.1.-, 2.1.1.10 | MI1_07790 | -
S-(5-deoxy-D-ribos-5-yl)-L-homocysteine homocysteine-lyase [(4S)-4,5-dihydroxypentan-2,3-dione-forming] | homocysteine zwitterion + (S)-4,5-dihydroxypentane-2,3-dione <=> S-(5-deoxy-D-ribos-5-yl)-L-homocysteine zwitterion | intracellular | 4.4.1.21 | MI1_07835 | -
S-Adenosyl-L-homocysteine homocysteinylribohydrolase | adenine + S-(5-deoxy-D-ribos-5-yl)-L-homocysteine zwitterion <=> S-adenosyl-L-homocysteine + H2O | intracellular | 3.2.2.9 | MI1_03220 | -
O-acetyl-L-homoserine:hydrogen sulfide S-(3-amino-3-carboxypropyl)transferase | O-acetyl-L-homoserine zwitterion + hydrogen sulfide <=> homocysteine zwitterion + acetate | intracellular | 2.5.1.49, 4.2.99.10, 4.2.99.8 | MI1_07815 | -
O3-acetyl-L-serine:hydrogen-sulfide 2-amino-2-carboxyethyltransferase | acetate + L-cysteine zwitterion <=> O-acetyl-L-serine zwitterion + hydrogen sulfide | intracellular | 2.5.1.47, 2.5.1.49, 2.5.1.65, 4.2.99.8 | MI1_05625 | -
acetyl-CoA:L-serine O-acetyltransferase | CoA + O-acetyl-L-serine zwitterion <=> acetyl-CoA(4-) + L-serine | intracellular | 2.3.1.30 | MI1_03885 or MI1_05635 | -
L-Cysteine hydrogen-sulfide-lyase (deaminating; pyruvate-forming) | H2O + L-cysteine zwitterion <=> H(+) + NH4(+) + pyruvate + hydrogen sulfide | intracellular | 4.1.99.1, 4.4.1.1, 4.4.1.8 | MI1_05630 or MI1_07845 | -
L-Cystine L-Cysteine-lyase (deaminating) | H2O + L-cystine zwitterion <=> NH4(+) + pyruvate + 3-disulfanyl-L-alanine zwitterion | intracellular | 4.4.1.1, 4.4.1.8 | MI1_05630 or MI1_07845 | -
L-Methionine:oxygen oxidoreductase (deaminating) | H2O + dioxygen + L-methionine zwitterion <=> NH4(+) + hydrogen peroxide + 4-methylthio-2-oxobutanoate | intracellular | 1.4.3.2 | MI1_00090 | -
O-acetyl-L-homoserine acetate-lyase (L-homocysteine forming) | H(+) + thioredoxin + trioxidosulfanidosulfate(1-) + O-acetyl-L-homoserine zwitterion <=> homocysteine zwitterion + thioredoxin disulfide + acetate + HSO(3)(-) | intracellular | 2.5.1.49 | MI1_07815 | -
5-Methyltetrahydrofolate:L-homocysteine S-methyltransferase | L-methionine zwitterion + (6S)-5,6,7,8-tetrahydrofolate <=> homocysteine zwitterion + 5-methyltetrahydrofolate(2-) | intracellular | 2.1.1.13, 2.1.1.14 | MI1_07790 | -
Trimethylaminoacetate:L-homosysteine S-methyltransferase | homocysteine zwitterion + betaine <=> N,N-dimethylglycine zwitterion + L-methionine zwitterion | intracellular | 2.1.1.5 | MI1_07790 | -

Genes: MI1_03605, MI1_08465, MI1_03615, MI1_00090, MI1_03220, MI1_05630, MI1_07845, MI1_07790, MI1_07330, MI1_07835, MI1_05625, MI1_03885, MI1_05635, MI1_00275, MI1_07855, MI1_07815